One subsystem of AGORA2 Salmonella enterica subsp enterica serovar Enteritidis str SL913, a genome-scale metabolic model of Salmonella enterica subsp enterica serovar Enteritidis str SL913, version 2.01: 4 reactions and 2 genes.

1. Coniferyl aldehyde:NADP oxidoreductase
   Coniferaldehyde + Water + Nicotinamide adenine dinucleotide phosphate ⇌ Ferulate + 2 proton + Nicotinamide adenine dinucleotide phosphate - reduced  (cytosol)
   Genes: SEEEL913_RS45695 or WP_000173208.1

2. Coniferyl aldehyde:NAD oxidoreductase
   Coniferaldehyde + Water + Nicotinamide adenine dinucleotide ⇌ Ferulate + 2 proton + Nicotinamide adenine dinucleotide - reduced  (cytosol)
   Genes: WP_000173208.1 or SEEEL913_RS45695

3. sinapoyl aldehyde:NADP oxidoreductase
   Water + Nicotinamide adenine dinucleotide phosphate + Sinapaldehyde ⇌ 2 proton + Nicotinamide adenine dinucleotide phosphate - reduced + Sinapate  (cytosol)
   Genes: SEEEL913_RS45695 or WP_000173208.1

4. sinapoyl aldehyde:NAD oxidoreductase
   Water + Nicotinamide adenine dinucleotide + Sinapaldehyde ⇌ 2 proton + Nicotinamide adenine dinucleotide - reduced + Sinapate  (cytosol)
   Genes: WP_000173208.1 or SEEEL913_RS45695

Genes: SEEEL913_RS45695, WP_000173208.1

Subsystem: Phenylpropanoid biosynthesis